Pathway: Glycolysis / Gluconeogenesis - Escherichia coli O157:H7 EDL933 (EHEC)
KEGG pathway ece00010
Organism: Escherichia coli O157:H7 EDL933 (EHEC) (Prokaryotes > Bacteria > Enterobacteria > Escherichia)
Genes are placed on KEGG's reference pathway by orthology. The organism may not use every step.
Class: Metabolism > Carbohydrate metabolism

Glycolysis is the process of converting glucose into pyruvate and generating small amounts of ATP (energy) and NADH (reducing power). It is a central pathway that produces important precursor metabolites: six-carbon compounds of glucose-6P and fructose-6P and three-carbon compounds of glycerone-P, glyceraldehyde-3P, glycerate-3P, phosphoenolpyruvate, and pyruvate. Acetyl-CoA, another important precursor metabolite, is produced by oxidative decarboxylation of pyruvate. When the enzyme genes of this pathway are examined in completely sequenced genomes, the reaction steps of three-carbon compounds from glycerone-P to pyruvate form a conserved core module, which is found in almost all organisms and which sometimes contains operon structures in bacterial genomes. Gluconeogenesis is a synthesis pathway of glucose from noncarbohydrate precursors. It is essentially a reversal of glycolysis with minor variations of alternative paths.

[Glycolysis (Embden-Meyerhof pathway), glucose => pyruvate (module M00001, complete in this genome)]
1) alpha-D-Glucose => alpha-D-Glucose 6-phosphate. ATP + alpha-D-Glucose <=> ADP + alpha-D-Glucose 6-phosphate (R01786, EC 2.7.1.2). Catalysed by glucokinase: glk (Z3654).
2) alpha-D-Glucose 6-phosphate <=> D-Fructose 6-phosphate (R13199, EC 5.3.1.9). Catalysed by glucose-6-phosphate isomerase: pgi (Z5623).
3) D-Fructose 6-phosphate => D-Fructose 1,6-bisphosphate. ATP + D-Fructose 6-phosphate <=> ADP + D-Fructose 1,6-bisphosphate (R00756, EC 2.7.1.11). Catalysed by 6-phosphofructokinase 1: pfkA (Z5460); 6-phosphofructokinase 2: pfkB (Z2752).
4) D-Fructose 1,6-bisphosphate <=> Glycerone phosphate + D-Glyceraldehyde 3-phosphate (R01068, EC 4.1.2.13). Catalysed by fructose-bisphosphate aldolase, class II: fba (Z4263), Z5687; fructose-bisphosphate aldolase, class I: Z3260.
5) Glycerone phosphate <=> D-Glyceraldehyde 3-phosphate. D-Glyceraldehyde 3-phosphate <=> Glycerone phosphate (R01015, EC 5.3.1.1). Catalysed by triosephosphate isomerase (TIM): tpiA (Z5464).
6) D-Glyceraldehyde 3-phosphate <=> 3-Phospho-D-glyceroyl phosphate. D-Glyceraldehyde 3-phosphate + Orthophosphate + NAD+ <=> 3-Phospho-D-glyceroyl phosphate + NADH + H+ (R01061, EC 1.2.1.12). Catalysed by glyceraldehyde 3-phosphate dehydrogenase (phosphorylating): gapC (Z2304), gapA (Z2818).
7) 3-Phospho-D-glyceroyl phosphate <=> 3-Phospho-D-glycerate. ATP + 3-Phospho-D-glycerate <=> ADP + 3-Phospho-D-glyceroyl phosphate (R01512, EC 2.7.2.3). Catalysed by phosphoglycerate kinase: pgk (Z4265).
8) 3-Phospho-D-glycerate <=> 2-Phospho-D-glycerate. 2-Phospho-D-glycerate <=> 3-Phospho-D-glycerate (R01518, EC 5.4.2.11, 5.4.2.12). Catalysed by 2,3-bisphosphoglycerate-dependent phosphoglycerate mutase: gpmA (Z0925); 2,3-bisphosphoglycerate-independent phosphoglycerate mutase: yibO (Z5039); 2,3-bisphosphoglycerate-dependent phosphoglycerate mutase: gpmB (Z5997).
9) 2-Phospho-D-glycerate <=> Phosphoenolpyruvate. 2-Phospho-D-glycerate <=> Phosphoenolpyruvate + H2O (R00658, EC 4.2.1.11). Catalysed by enolase 1/2/3: eno (Z4094).
10) Phosphoenolpyruvate => Pyruvate. ATP + Pyruvate <=> ADP + Phosphoenolpyruvate (R00200, EC 2.7.1.40). Catalysed by pyruvate kinase: pykF (Z2704), pykA (Z2906).

[Gluconeogenesis, oxaloacetate => fructose-6P (module M00003, complete in this genome)]
1) Oxaloacetate => Phosphoenolpyruvate. ATP + Oxaloacetate <=> ADP + Phosphoenolpyruvate + CO2 (R00341, EC 4.1.1.49). Catalysed by phosphoenolpyruvate carboxykinase (ATP): pckA (Z4758).
2) Phosphoenolpyruvate <=> 2-Phospho-D-glycerate. Reaction R00658 (eno), as in step 9 of module M00001.
3) 2-Phospho-D-glycerate <=> 3-Phospho-D-glycerate. Reaction R01518 (gpmA, yibO, gpmB), as in step 8 of module M00001.
4) 3-Phospho-D-glycerate <=> 3-Phospho-D-glyceroyl phosphate. Reaction R01512 (pgk), as in step 7 of module M00001.
5) 3-Phospho-D-glyceroyl phosphate <=> D-Glyceraldehyde 3-phosphate. Reaction R01061 (gapC, gapA), as in step 6 of module M00001.
6) D-Glyceraldehyde 3-phosphate <=> Glycerone phosphate. Reaction R01015 (tpiA), as in step 5 of module M00001.
7) Glycerone phosphate + D-Glyceraldehyde 3-phosphate <=> D-Fructose 1,6-bisphosphate. Reaction R01068 (fba, Z5687, Z3260), as in step 4 of module M00001.
8) D-Fructose 1,6-bisphosphate => D-Fructose 6-phosphate. D-Fructose 1,6-bisphosphate + H2O <=> D-Fructose 6-phosphate + Orthophosphate (R00762, EC 3.1.3.11). Catalysed by fructose-1,6-bisphosphatase II: yggF (Z4275), glpX (Z5470); fructose-1,6-bisphosphatase I: fbp (Z5842).

[Pyruvate oxidation, pyruvate => acetyl-CoA (module M00307, complete in this genome)]
1) Pyruvate + Thiamin diphosphate => 2-(alpha-Hydroxyethyl)thiamine diphosphate. Pyruvate + Thiamin diphosphate <=> 2-(alpha-Hydroxyethyl)thiamine diphosphate + CO2 (R00014, EC 1.2.4.1). Catalysed by pyruvate dehydrogenase E1 component: aceE (Z0124).
2) 2-(alpha-Hydroxyethyl)thiamine diphosphate + Enzyme N6-(lipoyl)lysine <=> [Dihydrolipoyllysine-residue acetyltransferase] S-acetyldihydrolipoyllysine + Thiamin diphosphate (R03270, EC 1.2.4.1). Catalysed by pyruvate dehydrogenase E1 component: aceE.
3) [Dihydrolipoyllysine-residue acetyltransferase] S-acetyldihydrolipoyllysine <=> Acetyl-CoA + Enzyme N6-(dihydrolipoyl)lysine. Acetyl-CoA + Enzyme N6-(dihydrolipoyl)lysine <=> CoA + [Dihydrolipoyllysine-residue acetyltransferase] S-acetyldihydrolipoyllysine (R02569, EC 2.3.1.12). Catalysed by pyruvate dehydrogenase E2 component (dihydrolipoyllysine-residue acetyltransferase): aceF (Z0125).
* Alternative to steps 1-3: Pyruvate => Acetyl-CoA. Pyruvate + CoA + NAD+ <=> Acetyl-CoA + CO2 + NADH + H+ (R00209, EC 1.2.1.104). Catalysed by pyruvate dehydrogenase E1 component: aceE; dihydrolipoyl dehydrogenase: lpdA (Z0126); pyruvate dehydrogenase E2 component (dihydrolipoyllysine-residue acetyltransferase): aceF. Alternatively: 2 Reduced ferredoxin + Acetyl-CoA + CO2 + 2 H+ <=> 2 Oxidized ferredoxin + Pyruvate + CoA (R01196, EC 1.2.7.1). Catalysed by pyruvate-ferredoxin/flavodoxin oxidoreductase: ydbK (Z2332). Alternatively: Pyruvate + CoA + Oxidized flavodoxin <=> Acetyl-CoA + CO2 + Reduced flavodoxin (R10866, EC 1.2.8.1). Catalysed by pyruvate-ferredoxin/flavodoxin oxidoreductase: ydbK.
4) Enzyme N6-(dihydrolipoyl)lysine <=> Enzyme N6-(lipoyl)lysine. Enzyme N6-(dihydrolipoyl)lysine + NAD+ <=> Enzyme N6-(lipoyl)lysine + NADH + H+ (R07618, EC 1.8.1.4). Catalysed by dihydrolipoyl dehydrogenase: lpdA.

[Further reactions]
* alpha-D-Glucose <=> beta-D-Glucose (R01602, EC 5.1.3.3). Catalysed by aldose 1-epimerase: galM (Z0926).
* beta-D-Glucose => beta-D-Glucose 6-phosphate. ATP + beta-D-Glucose <=> ADP + beta-D-Glucose 6-phosphate (R01600, EC 2.7.1.2). Catalysed by glucokinase: glk.
* alpha-D-Glucose 6-phosphate <=> beta-D-Glucose 6-phosphate (R02739, EC 5.1.3.15, 5.3.1.9). Catalysed by glucose-6-phosphate 1-epimerase: yeaD (Z2820); glucose-6-phosphate isomerase: pgi.
* alpha-D-Glucose 6-phosphate <=> beta-D-Fructose 6-phosphate (R02740, EC 5.3.1.9). Catalysed by glucose-6-phosphate isomerase: pgi.
* Pyruvate <=> Phosphoenolpyruvate. ATP + Pyruvate + H2O <=> AMP + Phosphoenolpyruvate + Orthophosphate (R00199, EC 2.7.9.2). Catalysed by pyruvate, water dikinase: ppsA (Z2731).
* Acetate => Acetyl-CoA. ATP + Acetate + CoA <=> AMP + Diphosphate + Acetyl-CoA (R00235, EC 6.2.1.1). Catalysed by acetyl-CoA synthetase: acs (Z5668).
* Acetaldehyde <=> Acetate. Acetaldehyde + NADP+ + H2O <=> Acetate + NADPH + H+ (R00711, EC 1.2.1.-). Catalysed by aldehyde dehydrogenase: aldB (Z5008).
* Ethanol <=> Acetaldehyde. Ethanol + NADP+ <=> Acetaldehyde + NADPH + H+ (R00746, EC 1.1.1.2). Catalysed by alcohol/geraniol dehydrogenase (NADP+): yjgB (Z5876); alcohol dehydrogenase (NADP+): yahK (Z0420).
* Ethanol <=> Acetaldehyde. Ethanol + NAD+ <=> Acetaldehyde + NADH + H+ (R00754, EC 1.1.1.1). Catalysed by S-(hydroxymethyl)glutathione dehydrogenase / alcohol dehydrogenase: adhC (Z0456); alcohol dehydrogenase: eutG (Z3709); acetaldehyde dehydrogenase / alcohol dehydrogenase: adhE (Z2016); alcohol dehydrogenase, propanol-preferring: adhP (Z2232); alcohol dehydrogenase: yiaY (Z5010).
* D-Glucose 1-phosphate => alpha-D-Glucose. D-Glucose 1-phosphate + H2O <=> alpha-D-Glucose + Orthophosphate (R00947, EC 3.1.3.10). Catalysed by glucose-1-phosphatase: agp (Z1421); glucose-1-phosphatase: yihX (Z5424).
* D-Glucose 1-phosphate <=> alpha-D-Glucose 6-phosphate (R00959, EC 5.4.2.2). Catalysed by phosphoglucomutase: pgm (Z0837).
* D-Glucose => alpha-D-Glucose 6-phosphate. Protein N(pi)-phospho-L-histidine + D-Glucose <=> Protein histidine + alpha-D-Glucose 6-phosphate (R02738, EC 2.7.1.199). Catalysed by sugar PTS system EIIA component: crr (Z3683); glucose PTS system EIICB or EIICBA component: ptsG (Z1740); maltose/glucose PTS system EIICB component: malX (Z2626).
* Salicin => Salicin 6-phosphate. Protein N(pi)-phospho-L-histidine + Salicin <=> Protein histidine + Salicin 6-phosphate (R04394, EC 2.7.1.-). Catalysed by beta-glucoside (arbutin/salicin/cellobiose) PTS system EIICB component: ascF (Z4023); sugar PTS system EIIA component: crr.
* Salicin 6-phosphate => beta-D-Glucose 6-phosphate. Salicin 6-phosphate + H2O <=> Salicyl alcohol + beta-D-Glucose 6-phosphate (R05134, EC 3.2.1.86). Catalysed by 6-phospho-beta-glucosidase: celF (Z2764); 6-phospho-beta-glucosidase: ascB (Z4024), bglA (Z4239).
* Arbutin => Arbutin 6-phosphate. Protein N(pi)-phospho-L-histidine + Arbutin <=> Protein histidine + Arbutin 6-phosphate (R05132, EC 2.7.1.-). Catalysed by beta-glucoside (arbutin/salicin/cellobiose) PTS system EIICB component: ascF; sugar PTS system EIIA component: crr.
* Arbutin 6-phosphate => beta-D-Glucose 6-phosphate. Arbutin 6-phosphate + H2O <=> Hydroquinone + beta-D-Glucose 6-phosphate (R05133, EC 3.2.1.86). Catalysed by 6-phospho-beta-glucosidase: celF; 6-phospho-beta-glucosidase: ascB, bglA.

[Compounds on the reference map, across all species]
Pyruvate; Acetyl-CoA; D-Glucose; Acetate; Oxaloacetate; Thiamin diphosphate; Phosphoenolpyruvate; Acetaldehyde; D-Fructose 6-phosphate; D-Glucose 1-phosphate; Glycerone phosphate; D-Glyceraldehyde 3-phosphate; (S)-Lactate; 3-Phospho-D-glycerate; beta-D-Glucose; 3-Phospho-D-glyceroyl phosphate; alpha-D-Glucose; D-Fructose 1,6-bisphosphate; Ethanol; 2-Phospho-D-glycerate; alpha-D-Glucose 6-phosphate; 2,3-Bisphospho-D-glycerate; beta-D-Glucose 6-phosphate; Salicin; 2-(alpha-Hydroxyethyl)thiamine diphosphate; Arbutin; Arbutin 6-phosphate; Salicin 6-phosphate; Enzyme N6-(lipoyl)lysine; Enzyme N6-(dihydrolipoyl)lysine; [Dihydrolipoyllysine-residue acetyltransferase] S-acetyldihydrolipoyllysine

[Modules complete in this genome]
* Glycolysis, core module involving three-carbon compounds (M00002)
* Gluconeogenesis, oxaloacetate => fructose-6P (M00003)
* Glycolysis (Embden-Meyerhof pathway), glucose => pyruvate (M00001)
* Pyruvate oxidation, pyruvate => acetyl-CoA (M00307)

[Related pathways]
* Citrate cycle (TCA cycle); Pentose phosphate pathway; Starch and sucrose metabolism; Pyruvate metabolism; Propanoate metabolism; Carbon fixation by Calvin cycle
